Pathway: Biosynthesis of various plant secondary metabolites - Helicobacter cinaedi CCUG 18818 = ATCC BAA-847
KEGG pathway hcb00999
Organism: Helicobacter cinaedi CCUG 18818 = ATCC BAA-847 (Prokaryotes > Bacteria > Campylobacterota > Helicobacter)
The steps and any description are KEGG's general ones. This genome's genes are matched to them by orthology.
Class: Metabolism > Biosynthesis of other secondary metabolites

Reactions:
* L-Methionine => S-Adenosyl-L-methionine. Orthophosphate + Diphosphate + S-Adenosyl-L-methionine <=> ATP + L-Methionine + H2O (R00177, EC 2.5.1.6). Catalysed by S-adenosylmethionine synthetase: HCBAA847_1192.
* 3-Dehydroshikimate => 3,5-Dehydroshikimate. 3-Dehydroshikimate + NADP+ <=> 3,5-Dehydroshikimate + NADPH + H+ (R12885, EC 1.1.1.25). Catalysed by shikimate dehydrogenase: HCBAA847_2248.
